Pentose and glucuronate interconversions - Verrucosispora sp. TAA-831
KEGG pathway vet00040
Organism: Verrucosispora sp. TAA-831 (Prokaryotes > Bacteria > Actinomycetota > Micromonospora)
Projected from a reference pathway through KEGG orthologs, so not all of it need apply to this organism.
Only part of this genome's gene assignments is listed here.
Class: Metabolism > Carbohydrate metabolism

## Reactions
  D-Xylulose <=> D-Xylulose 5-phosphate. ATP + D-Xylulose <=> ADP + D-Xylulose 5-phosphate (R01639, EC 2.7.1.17). Catalysed by xylulokinase: xylB (ACQVFL_24585).
  D-Glucuronate <=> D-Fructuronate (R01482, EC 5.3.1.12). Catalysed by glucuronate isomerase: uxaC (ACQVFL_11285).
  D-Galacturonate <=> D-Tagaturonate (R01983, EC 5.3.1.12). Catalysed by glucuronate isomerase: uxaC.
  D-Xylose <=> D-Xylulose (R01432, EC 5.3.1.5). Catalysed by xylose isomerase: xylA (ACQVFL_24590).
  D-Ribulose 5-phosphate <=> D-Xylulose 5-phosphate (R01529, EC 5.1.3.1). Catalysed by ribulose-phosphate 3-epimerase: rpe (ACQVFL_10480).
  D-Ribitol 5-phosphate <=> D-Ribulose 5-phosphate. D-Ribitol 5-phosphate + NADP+ <=> D-Ribulose 5-phosphate + NADPH + H+ (R01525, EC 1.1.1.405). Catalysed by ribitol-5-phosphate 2-dehydrogenase (NADP+) / D-ribitol-5-phosphate cytidylyltransferase: ACQVFL_09245.
  D-Ribulose <=> D-Ribulose 5-phosphate. ATP + D-Ribulose <=> ADP + D-Ribulose 5-phosphate (R01526, EC 2.7.1.16). Catalysed by L-ribulokinase: araB (ACQVFL_16180).
  L-Arabinose <=> L-Ribulose (R01761, EC 5.3.1.4). Catalysed by L-arabinose isomerase: araA (ACQVFL_16150).
  L-Ribulose <=> L-Ribulose 5-phosphate. ATP + L-Ribulose <=> ADP + L-Ribulose 5-phosphate (R02439, EC 2.7.1.16). Catalysed by L-ribulokinase: araB.
  L-Ribulose 5-phosphate <=> D-Xylulose 5-phosphate (R05850, EC 5.1.3.4). Catalysed by L-ribulose-5-phosphate 4-epimerase: ACQVFL_12665.
  D-Ribitol 5-phosphate <=> CDP-ribitol. CTP + D-Ribitol 5-phosphate <=> Diphosphate + CDP-ribitol (R02921, EC 2.7.7.40). Catalysed by ribitol-5-phosphate 2-dehydrogenase (NADP+) / D-ribitol-5-phosphate cytidylyltransferase: ACQVFL_09245.
